A KEGG organism pathway
Organism: Flavobacterium sp. WV_118_3 (Prokaryotes > Bacteria > Bacteroidota > Flavobacterium)
Genes are placed on KEGG's reference pathway by orthology. The organism may not use every step.
Only part of this genome's gene assignments is listed here.

Reactions:
  D-Ribulose 5-phosphate <=> D-Xylulose 5-phosphate (R01529, EC 5.1.3.1). Catalysed by ribulose-phosphate 3-epimerase: rpe (ABFU83_12315).

The pathway described above: Pentose and glucuronate interconversions - Flavobacterium sp. WV_118_3
KEGG pathway flr00040
Class: Metabolism > Carbohydrate metabolism
